Alternate Carbon Metabolism in Paenibacillus alvei DSM 29
Subsystem of EMBL GEMs Paenibacillus alvei DSM 29, a genome-scale metabolic model of Paenibacillus alvei DSM 29. It holds 81 reactions and 74 genes.
The model file names no subsystems; reactions are grouped by the subsystem or pathway that their identifiers have in BiGG, VMH, KEGG or MetaCyc, so a group may be only a fragment of its pathway.

- 3-hydroxycinnamic acid + H+ + NADH + O2 => 2,3-dihydroxicinnamic acid + H2O + NAD+ in the cytosol. 3-hydroxycinnamate hydroxylase (EC 1.14.13.127), encoded by OB446_RS50230 [WP_005549139_1].
- 2,3-dihydroxicinnamic acid + O2 => H+ + 2-hydroxy-6-ketononatrienedioate in the cytosol. 2,3-dihydroxycinnamate 1,2-dioxygenase (EC 1.13.11.16), no gene assigned.
- H2O + 2-hydroxy-6-ketononatrienedioate => Fumarate + H+ + 2-Oxopent-4-enoate in the cytosol. 2-hydroxy-6-ketononotrienedioate hydrolase (EC 3.7.1.14), no gene assigned.
- H2O + 2-Oxopent-4-enoate => 4-Hydroxy-2-oxopentanoate in the cytosol. 2-oxopent-4-enoate hydratase (EC 4.2.1.80), no gene assigned.
- 4-Hydroxy-2-oxopentanoate => Acetaldehyde + Pyruvate in the cytosol. 4-hydroxy-2-oxopentanoate aldolase (EC 4.1.3.39), encoded by OB446_RS45910 [WP_005548578_1].
- 5-Dehydro-D-gluconate + H+ + NADPH <=> D-Gluconate + NADP+ in the cytosol. 5-dehydro-D-gluconate reductase (EC 1.1.1.69), encoded by OB446_RS42845 [WP_005546205_1].
- ATP + D-Gluconate => 6-Phospho-D-gluconate + ADP + H+ in the cytosol. Gluconokinase (EC 2.7.1.12), encoded by gntK [WP_005544173_1].
- N-acetylmuramate 6-phosphate + H2O => N-Acetyl-D-glucosamine 6-phosphate + D-Lactate in the cytosol. N-acetylmuramate 6-phosphate hydrolase (EC 4.2.1.126), encoded by murQ [WP_005543936_1].
- N-Acetyl-D-glucosamine 6-phosphate + H2O => Acetate + D-Glucosamine 6-phosphate in the cytosol. N-acetylglucosamine-6-phosphate deacetylase (EC 3.5.1.25), encoded by nagA [WP_005547176_1].
- D-Glucosamine 6-phosphate + H2O => D-Fructose 6-phosphate + Ammonium in the cytosol. Glucosamine-6-phosphate deaminase (EC 3.5.99.6), encoded by OB446_RS33490 [WP_005543241_1] or nagB [WP_005547177_1].
- D-Mannose 6-phosphate <=> D-Fructose 6-phosphate in the cytosol. Mannose-6-phosphate isomerase (EC 5.3.1.8), encoded by OB446_RS46035 [WP_005548615_1] or OB446_RS46315 [WP_005548718_1].
- N-Acetyl-D-mannosamine 6-phosphate <=> N-Acetyl-D-glucosamine 6-phosphate in the cytosol. N-acetylmannosamine 6-phosphate epimerase (EC 5.1.3.9), encoded by OB446_RS47175 [WP_005549021_1].
- Adenosine + H2O => Adenine + D-Ribose in the cytosol. Adenosine hydrolase (EC 3.2.2.8), encoded by OB446_RS33260 [WP_005543181_1].
- ATP + D-Ribose => ADP + H+ + Alpha-D-Ribose 5-phosphate in the cytosol. Ribokinase (EC 2.7.1.15), encoded by rbsK [WP_005546606_1] or rbsK [WP_005549991_1].
- Alpha-D-Ribose 1-phosphate <=> Alpha-D-Ribose 5-phosphate in the cytosol. Phosphopentomutase (EC 5.4.2, 5.4.2.2, 5.4.2.7), encoded by deoB [WP_005547678_1].
- Methanol + NAD+ <=> Formaldehyde + H+ + NADH in the cytosol. Alcohol dehydrogenase (methanol) (EC 1.1.1.244), encoded by OB446_RS34900 [WP_005543621_1].
- NAD+ + Butanol <=> Butanal + H+ + NADH in the cytosol. Alcohol dehydrogenase (butanol) (EC 1.1.1, 1.1.1.-), encoded by OB446_RS34900 [WP_005543621_1].
- Allantoate + 2 H+ + 2 H2O => CO2 + 2 Ammonium + (-)-Ureidoglycolate in the cytosol. Allantoate amidohydrolase (EC 3.5.3.9), encoded by allC [WP_005544053_1].
- N-Acetyl-D-mannosamine + ATP => N-Acetyl-D-mannosamine 6-phosphate + ADP + H+ in the cytosol. N-acetyl-D-mannosamine kinase (EC 2.7.1.60), encoded by hprK [WP_005545741_1].
- D Arabinose <=> D-Ribulose in the cytosol. L-fucose isomerase (EC 5.3.1.3), encoded by WP_005549846.1.
- L-Arabinose <=> L-Ribulose in the cytosol. L-arabinose isomerase (EC 5.3.1.4), no gene assigned.
- ATP + L-Ribulose => ADP + H+ + L-Ribulose 5-phosphate in the cytosol. L-ribulokinase (L-ribulose) (EC 2.7.1.16), encoded by OB446_RS59800 [WP_005547403_1].
- L-Ribulose 5-phosphate <=> D-Xylulose 5-phosphate in the cytosol. L-ribulose-phosphate 4-epimerase (EC 5.1.3.4), no gene assigned.
- H2O + Cyclic diguanosine monophosphate => H+ + 5-Phosphoguanylyl(3->5)guanosine in the cytosol. 3,5-cyclic-nucleotide phosphodiesterase, encoded by WP_005542861.1 or OB446_RS34085 [WP_005543375_1] or OB446_RS40500 [WP_005545473_1] or OB446_RS44015 [WP_005546652_1] or OB446_RS52030 [WP_005549717_1] or WP_005549720.1 or WP_005551719.1 or OB446_RS56265 [WP_005551721_1].
- Cytidine + H2O => Cytosine + D-Ribose in the cytosol. Cytidine hydrolase (EC 3.2.2.8), encoded by OB446_RS33260 [WP_005543181_1].
- Diacetylchitobiose-6-phosphate + H2O => N-Acetyl-D-glucosamine + N-Acetyl-D-glucosamine 6-phosphate in the cytosol. Diacetylchitobiose-6-phosphate hydrolase, no gene assigned.
- 2-Dehydro-3-deoxy-D-gluconate + ATP => 2-Dehydro-3-deoxy-D-gluconate 6-phosphate + ADP + H+ in the cytosol. 2-dehydro-3-deoxygluconokinase (EC 2.7.1.45), encoded by OB446_RS42825 [WP_005546196_1] or OB446_RS52590 [WP_005550273_1].
- 2,4-Dihydroxyhept-2-enedioate => Pyruvate + Succinic semialdehyde in the cytosol. 2,4-dihydroxyhept-2-ene-1,7-dioic acid aldolase (EC 4.1.2.52), no gene assigned.
- ATP + Deoxyribose => 2-Deoxy-D-ribose 5-phosphate + ADP + H+ in the cytosol. Deoxyribokinase (EC 2.7.1.15), encoded by rbsK [WP_005549991_1].
- 2-Deoxy-D-ribose 5-phosphate => Acetaldehyde + Glyceraldehyde 3-phosphate in the cytosol. Deoxyribose-phosphate aldolase (EC 4.1.2.4), encoded by deoC [WP_005547674_1] or deoC [WP_005547904_1].
- D-Tagatose 1,6-biphosphate <=> Dihydroxyacetone phosphate + Glyceraldehyde 3-phosphate in the cytosol. Tagatose-bisphosphate aldolase (EC 4.1.2.40), no gene assigned.
- 2-Deoxy-D-ribose 1-phosphate <=> 2-Deoxy-D-ribose 5-phosphate in the cytosol. Phosphopentomutase 2 (deoxyribose) (EC 5.4.2.7), encoded by deoB [WP_005547678_1].
- H2O + Sucrose 6-phosphate => D-Fructose + D-Glucose 6-phosphate in the cytosol. Beta-fructofuranosidase (EC 3.2.1.26), encoded by cobU [WP_005548992_1].
- ATP + D-Fructose => ADP + D-Fructose 6-phosphate + H+ in the cytosol. Hexokinase (D-fructose:ATP) (EC 2.7.1.4), encoded by OB446_RS33545 [WP_005543253_1].
- D-Glucose 1-phosphate <=> D-Glucose 6-phosphate in the cytosol. Phosphoglucomutase (EC 5.4.2.5), encoded by glmM [WP_005544425_1] or WP_005544657.1.
- ATP + D-Fructose 1-phosphate => ADP + D-Fructose 1,6-bisphosphate + H+ in the cytosol. Fructose-1-phosphate kinase (EC 2.7.1.56), encoded by pfkB [WP_005543243_1].
- H2O + Melibiose => D-Galactose + D-Glucose in the cytosol. A-galactosidase (melibiose) (EC 3.2.1.22), encoded by OB446_RS43885 [WP_005546592_1] or OB446_RS45425 [WP_005548413_1].
- ATP + D-Galactose <=> ADP + Alpha-D-Galactose 1-phosphate + H+ in the cytosol. Galactokinase (EC 2.7.1.6), encoded by OB446_RS60190 [WP_005547558_1] or OB446_RS50930 [WP_005549383_1].
- Alpha-D-Galactose 1-phosphate + UDPglucose <=> D-Glucose 1-phosphate + UDPgalactose in the cytosol. UDPglucose--hexose-1-phosphate uridylyltransferase (EC 2.7.7.12), no gene assigned.
- UDPglucose <=> UDPgalactose in the cytosol. UDPglucose 4-epimerase (EC 5.1.3.2), encoded by OB446_RS30805 [WP_005542590_1] or galE [WP_005547560_1].
- Galactitol 1-phosphate + NAD+ <=> H+ + NADH + D-Tagatose 6-phosphate in the cytosol. Galactitol-1-phosphate dehydrogenase (EC 1.1.1.251, 1.1.1.), no gene assigned.
- ATP + D-Tagatose 6-phosphate => ADP + H+ + D-Tagatose 1,6-biphosphate in the cytosol. Phosphofructokinase (EC 2.7.1.56), encoded by pfkA [WP_005546063_1].
- Glycerol + NAD+ => Dihydroxyacetone + H+ + NADH in the cytosol. Glycerol dehydrogenase (EC 1.1.1.6), encoded by OB446_RS36655 [WP_005544164_1] or OB446_RS51710 [WP_005549615_1].
- ATP + Glycerol => ADP + Glycerol 3-phosphate + H+ in the cytosol. Glycerol kinase (EC 2.7.1.30), encoded by glpK [WP_040736681_1].
- Hydroxypyruvate <=> 2-Hydroxy-3-oxopropanoate in the cytosol. Hydroxypyruvate isomerase (EC 5.3.1.22), no gene assigned.
- 2-Hydroxy-3-oxopropanoate + H+ + NADH <=> (R)-Glycerate + NAD+ in the cytosol. Tartronate semialdehyde reductase (EC 1.1.1.60), encoded by OB446_RS47240 [WP_005549041_1].
- H+ + Hydroxypyruvate + NADH => (R)-Glycerate + NAD+ in the cytosol. Hydroxypyruvate reductase (NADH) (EC 1.1.1.81), encoded by serA [WP_005546854_1].
- Myo-Inositol + NADP+ <=> H+ + NADPH + 2-Inosose in the cytosol. Ketoinositol reductase, encoded by WP_005543169.1 or OB446_RS59125 [WP_005547181_1].
- H2O + Lactose => D-Galactose + D-Glucose in the cytosol. B-galactosidase (EC 3.2.1.23), encoded by ebgA [WP_005545062_1] or OB446_RS57465 [WP_005552218_1].
- H2O + Lactose => D-Galactose + D-Glucose in the periplasm. B-galactosidase (EC 3.2.1.23), encoded by OB446_RS50265 [WP_005549149_1] or OB446_RS57465 [WP_005552218_1].
- H+ + L-Lactaldehyde + NADH <=> (S)-Propane-1,2-diol + NAD+ in the cytosol. Lacaldehyde reductase (S-propane-1,2-diol forming) (EC 1.1.1.77), encoded by OB446_RS34900 [WP_005543621_1].
- 2-Methylcitrate => Cis-2-Methylaconitate + H2O in the cytosol. 2-methylcitrate dehydratase (EC 4.2.1.79), no gene assigned.
- Cis-2-Methylaconitate + H2O <=> Methylisocitrate in the cytosol. 2-methylisocitrate dehydratase (EC 4.2.1.99), encoded by acnA [WP_005543299_1].
- H2O + Maltoheptaose => D-Glucose + Maltohexaose in the cytosol. Maltodextrin glucosidase (maltoheptaose) (EC 3.2.1.20), encoded by OB446_RS38120 [WP_005544614_1] or OB446_RS40025 [WP_005545307_1] or OB446_RS45425 [WP_005548413_1].
- H2O + Maltohexaose => D-Glucose + Maltopentaose in the cytosol. Maltodextrin glucosidase (maltohexaose) (EC 3.2.1.20), encoded by OB446_RS38120 [WP_005544614_1] or OB446_RS40025 [WP_005545307_1] or OB446_RS45425 [WP_005548413_1].
- H2O + Maltopentaose => D-Glucose + Maltotetraose in the cytosol. Maltodextrin glucosidase (maltopentaose) (EC 3.2.1.74), encoded by OB446_RS38120 [WP_005544614_1] or OB446_RS40025 [WP_005545307_1] or OB446_RS45425 [WP_005548413_1].
- H2O + Maltotetraose => D-Glucose + Maltotriose in the cytosol. Maltodextrin glucosidase (maltotetraose), encoded by OB446_RS38120 [WP_005544614_1] or OB446_RS40025 [WP_005545307_1] or OB446_RS45425 [WP_005548413_1].
- H2O + Maltotriose => D-Glucose + Maltose in the cytosol. Maltodextrin glucosidase (maltotriose) (EC 3.2.1.20), encoded by OB446_RS38120 [WP_005544614_1] or OB446_RS40025 [WP_005545307_1] or OB446_RS45425 [WP_005548413_1].
- Succinyl-CoA => (R)-Methylmalonyl-CoA in the cytosol. Methylmalonyl-CoA mutase (EC 5.4.99.2), encoded by OB446_RS32825 [WP_005543033_1].
- (R)-Methylmalonyl-CoA <=> (S)-Methylmalonyl-CoA in the cytosol. Methylmalonyl-CoA epimerase (EC 5.1.99.1), encoded by OB446_RS46310 [WP_005548716_1].
- 2-Oxobutanoate + CoA => Formate + Propanoyl-CoA in the cytosol. 2-Oxobutanoate formate lyase (EC 2.3.1.54), encoded by (pflB [WP_005546632_1] and pflA [WP_005546634_1]) or (cutC [WP_005550155_1] and cutD [WP_005550157_1]).
- Phosphate + Propanoyl-CoA => CoA + Propanoyl phosphate in the cytosol. Phosphate acetyltransferase (EC 2.3.1.8), no gene assigned.
- ADP + Propanoyl phosphate <=> ATP + Propionate (n-C3:0) in the cytosol. Propionate kinase (EC 2.7.2.15), encoded by OB446_RS44995 [WP_005547021_1].
- ATP + CoA + Phenylacetic acid => AMP + Phenylacetyl-CoA + Diphosphate in the cytosol. Phenylacetate-CoA ligase (EC 6.2.1.30), encoded by OB446_RS42130 [WP_005545952_1].
- H+ + NADPH + O2 + Phenylacetyl-CoA => H2O + NADP+ + Ring 1,2-epoxyphenylacetyl-CoA in the cytosol. Ring 1,2-phenylacetyl-CoA epoxidase (NADPH), no gene assigned.
- Ring 1,2-epoxyphenylacetyl-CoA <=> 2-oxepin-2(3H)-ylideneacetyl-CoA in the cytosol. Ring 1,2-epoxyphenylacetyl-CoA isomerase (oxepin-CoA forming), encoded by OB446_RS60435 [WP_040736060_1].
- 2-oxepin-2(3H)-ylideneacetyl-CoA + 2 H2O + NADP+ => 3-oxo-5,6-dehydrosuberyl-CoA + 2 H+ + NADPH in the cytosol. Oxepin-CoA hydrolase/ 3-oxo-5,6-dehydrosuberyl-CoA semialdehyde dehydrogenase (NADP+), no gene assigned.
- 3-oxo-5,6-dehydrosuberyl-CoA + CoA => 2,3-dehydroadipyl-CoA + Acetyl-CoA in the cytosol. 3-oxo-5,6-dehydrosuberyl-CoA thiolase (EC 2.3.1.223), encoded by OB446_RS60450 [WP_005547648_1] and OB446_RS60435 [WP_040736060_1].
- 2,3-dehydroadipyl-CoA + H2O <=> (3S)-3-Hydroxyadipyl-CoA in the cytosol. 2,3-dehydroadipyl-CoA hydratase (EC 4.2.1.17), encoded by OB446_RS60430 [WP_005547642_1].
- (3S)-3-Hydroxyadipyl-CoA + NAD+ <=> H+ + NADH + 3-Oxoadipyl-CoA in the cytosol. 3-hydroxyadipyl-CoA dehydrogenase (NAD+) (EC 1.1.1.35), encoded by OB446_RS60440 [WP_005547645_1].
- 2-Phosphoglycolate + H2O => Glycolate + Phosphate in the cytosol. Phosphoglycolate phosphatase (EC 3.1.3.18), encoded by OB446_RS36480 [WP_005544114_1] or ppaX [WP_005545744_1] or OB446_RS42980 [WP_005546253_1] or OB446_RS51785 [WP_005549637_1].
- D-Mannose 1-phosphate <=> D-Mannose 6-phosphate in the cytosol. Phosphomannomutase (EC 5.4.2.8), encoded by OB446_RS34540 [WP_005543518_1] or OB446_RS46035 [WP_005548615_1].
- H2O + D-Mannose 6-phosphate => D-Mannose + Phosphate in the cytosol. Mannose 6-phosphate phosphatase, encoded by OB446_RS47620 [WP_005549895_1].
- ATP + D-Mannose => ADP + H+ + D-Mannose 6-phosphate in the cytosol. Hexokinase (D-mannose:ATP) (EC 2.7.1.7), no gene assigned.
- H2O + Sucrose => D-Fructose + D-Glucose in the cytosol. Sucrose hydrolyzing enzyme (EC 3.2.1.48), encoded by OB446_RS40025 [WP_005545307_1] or cobU [WP_005548992_1].
- H2O + Alpha,alpha'-Trehalose 6-phosphate => D-Glucose 6-phosphate + D-Glucose in the cytosol. Trehalose-6-phosphate hydrolase (EC 3.2.1.93), encoded by OB446_RS40025 [WP_005545307_1].
- H2O + Uridine => D-Ribose + Uracil in the cytosol. Uridine hydrolase (EC 3.2.2.3), encoded by OB446_RS33260 [WP_005543181_1].
- 3-Methyl-2-oxobutanoate + CoA + Ferredoxin (oxidized form 4:2) <=> CO2 + H+ + Isobutyryl-CoA + Ferredoxin (reduced form 4:2) in the cytosol. 3-methyl-2-oxobutanoate dehydrogenase (ferredoxin), no gene assigned.
- (S)-3-Methyl-2-oxopentanoate + CoA + Ferredoxin (oxidized form 4:2) <=> CO2 + H+ + 2-Methylbutanoyl-CoA + Ferredoxin (reduced form 4:2) in the cytosol. 3-methyl-2-oxopentanoate dehydrogenase (ferredoxin), no gene assigned.
- D-Xylose <=> D-Xylulose in the cytosol. Xylose isomerase (EC 5.3.1.5), no gene assigned.
- ATP + D-Xylulose => ADP + H+ + D-Xylulose 5-phosphate in the cytosol. Xylulokinase (EC 2.7.1.17), encoded by OB446_RS60175 [WP_005547553_1].

Genes: OB446_RS50230, OB446_RS42845, murQ, OB446_RS33260, nagA, OB446_RS34900, allC, OB446_RS47175, hprK, WP_005549846.1, WP_005542861.1, OB446_RS34085, OB446_RS40500, OB446_RS44015, OB446_RS52030, WP_005549720.1, WP_005551719.1, OB446_RS56265, OB446_RS42825, OB446_RS52590, OB446_RS60430, rbsK, deoC, cobU, pfkB, OB446_RS33490, nagB, OB446_RS60190, OB446_RS50930, OB446_RS43885, OB446_RS45425, OB446_RS36655, OB446_RS51710, glpK, gntK, OB446_RS60440, OB446_RS33545, OB446_RS45910, serA, WP_005543169.1, OB446_RS59125, ebgA, OB446_RS57465, OB446_RS50265, OB446_RS46035, OB446_RS46315, acnA, OB446_RS38120, OB446_RS40025, OB446_RS46310, OB446_RS32825, OB446_RS47620, pflB, pflA, cutC, cutD, OB446_RS60450, OB446_RS60435, OB446_RS42130, pfkA, OB446_RS36480, ppaX, OB446_RS42980, OB446_RS51785, glmM, WP_005544657.1, OB446_RS34540, OB446_RS44995, deoB, OB446_RS59800, OB446_RS47240, OB446_RS30805, galE, OB446_RS60175